One subsystem of 488.146 (emmamglass/reconstructor), a genome-scale metabolic model of Neisseria mucosa: 6 reactions and 18 genes.
The model file names no subsystems; reactions are grouped by the subsystem or pathway that their identifiers have in BiGG, VMH, KEGG or MetaCyc, so a group may be only a fragment of its pathway.
Identifiers like hdl:HALDL1_09755 are KEGG genes, often of other species, which seem to stand in for this genome's matching genes.

1. Hydrogen selenide:NADP+ oxidoreductase, EC 1.8.1.-, 1.8.1.9
   Selenite + 3 NADPH + 4 H+ <=> Selenide + 3 H2O + 3 NADP  (cytosol)
   Genes: hdl:HALDL1_09755 or sali:L593_11230 or chy:CHY_0560 or nfv:FAH67_02555 or mauu:NCTC10437_03774

2. methaneselenol:NADP+ oxidoreductase, EC 1.8.1.9
   Methylselenic acid + 2 NADPH + 3 H+ <=> Methaneselenol + 2 H2O + 2 NADP  (cytosol)
   Genes: hdl:HALDL1_09755 or sali:L593_11230 or chy:CHY_0560 or nfv:FAH67_02555 or mauu:NCTC10437_03774

3. ATP:selenate adenylyltransferase, EC 2.7.7.4
   Selenate + ATP <=> PPi + Adenylylselenate  (cytosol)
   Genes: brk:CWS35_01960 or nmj:NM96_02000 or sno:Snov_3279 or nmj:NM96_05725 or rpt:Rpal_0824 or mee:DA075_27050 or lug:FPZ22_04235 or taz:TREAZ_1731 or pmob:HG718_01310

4. Selenocystathionine L-homocysteine-lyase (deaminating), EC 4.4.1.8
   Selenocystathionine + H2O <=> NH3 + Pyruvate + Selenohomocysteine  (cytosol)
   Genes: nmp:NMBB_0907

5. 5-methyltetrahydropteroyltri-L-glutamate:L-selenohomocysteine Se-methyltransferase, EC 2.1.1.13, 2.1.1.14
   5-Methyltetrahydropteroyltri-L-glutamate + Selenohomocysteine <=> Tetrahydropteroyltri-L-glutamate + Selenomethionine  (cytosol)
   Genes: daa:AKL17_2636 or nsf:FAH66_01075

6. Selenomethionine:tRNAMet ligase (AMP-forming), EC 6.1.1.10
   ATP + 2 H+ + Selenomethionine + tRNA(Met) <=> Selenomethionyl-tRNA(Met) + PPi + AMP  (cytosol)
   Genes: nme:NMB0030

Subsystem: Selenocompound metabolism